Pathway: Nucleotide metabolism - Gluconobacter oxydans DSM 3504
KEGG pathway goy01232
Organism: Gluconobacter oxydans DSM 3504 (Prokaryotes > Bacteria > Alphaproteobacteria > Gluconobacter)
Genes are placed on KEGG's reference pathway by orthology. The organism may not use every step.
Class: Pathway map

Deoxyribonucleotide biosynthesis, ADP/GDP/CDP/UDP => dATP/dGTP/dCTP/dUTP (module M00053, complete in this genome)
1. ADP => dADP. dADP + Thioredoxin disulfide + H2O <=> Thioredoxin + ADP (R02017, EC 1.17.4.1). Catalysed by ribonucleoside-diphosphate reductase alpha chain: nrdJ (GLS_c11830), GLS_c21060; ribonucleoside-diphosphate reductase beta chain: GLS_c21070.
2. dADP <=> dATP. ATP + dADP <=> ADP + dATP (R01137, EC 2.7.4.6). Catalysed by nucleoside-diphosphate kinase: ndk (GLS_c20450).
3. New starting compound: GDP => dGDP. dGDP + Thioredoxin disulfide + H2O <=> GDP + Thioredoxin (R02019, EC 1.17.4.1). Catalysed by ribonucleoside-diphosphate reductase alpha chain: nrdJ, GLS_c21060; ribonucleoside-diphosphate reductase beta chain: GLS_c21070.
4. dGDP <=> dGTP. ATP + dGDP <=> ADP + dGTP (R01857, EC 2.7.4.6). Catalysed by nucleoside-diphosphate kinase: ndk.
5. New starting compound: CDP => dCDP. dCDP + Thioredoxin disulfide + H2O <=> Thioredoxin + CDP (R02024, EC 1.17.4.1). Catalysed by ribonucleoside-diphosphate reductase alpha chain: nrdJ, GLS_c21060; ribonucleoside-diphosphate reductase beta chain: GLS_c21070.
6. dCDP <=> dCTP. ATP + dCDP <=> ADP + dCTP (R02326, EC 2.7.4.6). Catalysed by nucleoside-diphosphate kinase: ndk.
7. New starting compound: UDP <=> dUDP. dUDP + Thioredoxin disulfide + H2O <=> Thioredoxin + UDP (R02018, EC 1.17.4.1). Catalysed by ribonucleoside-diphosphate reductase alpha chain: nrdJ, GLS_c21060; ribonucleoside-diphosphate reductase beta chain: GLS_c21070.
8. dUDP <=> dUTP. ATP + dUDP <=> ADP + dUTP (R02331, EC 2.7.4.6). Catalysed by nucleoside-diphosphate kinase: ndk.

Pyrimidine deoxyribonucleotide biosynthesis, UDP => dTTP (module M00938, complete in this genome)
1. UDP <=> dUDP. Reaction R02018 (nrdJ, GLS_c21060, GLS_c21070), as in step 7 of module M00053.
2. dUDP <=> dUTP. Reaction R02331 (ndk), as in step 8 of module M00053.
3. dUTP => dUMP. dUTP + H2O <=> dUMP + Diphosphate (R02100, EC 3.6.1.23). Catalysed by dUTP diphosphatase: dut (GLS_c25310).
4. dUMP => dTMP. 5,10-Methylenetetrahydrofolate + dUMP + NADPH + H+ <=> Tetrahydrofolate + dTMP + NADP+ (R06613, EC 2.1.1.148). Catalysed by thymidylate synthase (FAD): thyX (GLS_c15440).
5. dTMP => dTDP. ATP + dTMP <=> ADP + dTDP (R02094, EC 2.7.4.9). Catalysed by dTMP kinase: tmk (GLS_c00190).
6. dTDP <=> dTTP. ATP + dTDP <=> ADP + dTTP (R02093, EC 2.7.4.6). Catalysed by nucleoside-diphosphate kinase: ndk.

Guanine ribonucleotide biosynthesis, IMP => GDP,GTP (module M00050, complete in this genome)
1. IMP => Xanthosine 5'-phosphate. IMP + NAD+ + H2O <=> Xanthosine 5'-phosphate + NADH + H+ (R01130, EC 1.1.1.205). Catalysed by IMP dehydrogenase: guaB (GLS_c24090).
2. Xanthosine 5'-phosphate => GMP. ATP + Xanthosine 5'-phosphate + Ammonia <=> AMP + Diphosphate + GMP (R01230, EC 6.3.5.2). Catalysed by GMP synthase (glutamine-hydrolysing): guaA (GLS_c20640). Alternatively: ATP + Xanthosine 5'-phosphate + L-Glutamine + H2O <=> AMP + Diphosphate + GMP + L-Glutamate (R01231, EC 6.3.5.2). Catalysed by GMP synthase (glutamine-hydrolysing): guaA.
3. GMP <=> GDP. ATP + GMP <=> ADP + GDP (R00332, EC 2.7.4.8). Catalysed by guanylate kinase: gmk (GLS_c10660).
4. GDP <=> GTP. ATP + GDP <=> ADP + GTP (R00330, EC 2.7.4.6). Catalysed by nucleoside-diphosphate kinase: ndk.

Pyrimidine ribonucleotide biosynthesis, UMP => UDP/UTP,CDP/CTP (module M00052, complete in this genome)
1. UMP <=> UDP. ATP + UMP <=> ADP + UDP (R00158, EC 2.7.4.22). Catalysed by uridylate kinase: pyrH (GLS_c19310).
2. UDP <=> UTP. ATP + UDP <=> ADP + UTP (R00156, EC 2.7.4.6). Catalysed by nucleoside-diphosphate kinase: ndk.
3. UTP => CTP. ATP + UTP + Ammonia <=> ADP + Orthophosphate + CTP (R00571, EC 6.3.4.2). Catalysed by CTP synthase: pyrG (GLS_c24260). Alternatively: ATP + UTP + L-Glutamine + H2O <=> ADP + Orthophosphate + CTP + L-Glutamate (R00573, EC 6.3.4.2). Catalysed by CTP synthase: pyrG.
4. CTP <=> CDP. ATP + CDP <=> ADP + CTP (R00570, EC 2.7.4.6). Catalysed by nucleoside-diphosphate kinase: ndk.

Adenine ribonucleotide biosynthesis, IMP => ADP,ATP (module M00049, complete in this genome)
1. IMP => N6-(1,2-Dicarboxyethyl)-AMP. GTP + IMP + L-Aspartate <=> GDP + Orthophosphate + N6-(1,2-Dicarboxyethyl)-AMP (R01135, EC 6.3.4.4). Catalysed by adenylosuccinate synthase: purA (GLS_c15640).
2. N6-(1,2-Dicarboxyethyl)-AMP => AMP. N6-(1,2-Dicarboxyethyl)-AMP <=> Fumarate + AMP (R01083, EC 4.3.2.2). Catalysed by adenylosuccinate lyase: purB (GLS_c24420).
3. AMP <=> ADP. ATP + AMP <=> 2 ADP (R00127, EC 2.7.4.3). Catalysed by adenylate kinase: adk (GLS_c03790).
4. ADP <=> ATP. ATP + NDP <=> ADP + Nucleoside triphosphate (R00331, EC 2.7.4.6). Catalysed by nucleoside-diphosphate kinase: ndk.

Guanine ribonucleotide degradation, GMP => Urate (module M00959, partly present)
1. GMP => Guanosine. Reaction R01227. No gene is listed for this step.
2. Guanosine <=> Guanine. Guanosine + Orthophosphate <=> Guanine + alpha-D-Ribose 1-phosphate (R02147, EC 2.4.2.1). Catalysed by purine-nucleoside/S-methyl-5'-thioadenosine phosphorylase / adenosine deaminase: GLS_c12050.
3. Guanine => Xanthine. Guanine + H2O <=> Xanthine + Ammonia (R01676, EC 3.5.4.3). Catalysed by guanine deaminase: guaD (GLS_c09800).
4. Xanthine => Urate. Xanthine + NAD+ + H2O <=> Urate + NADH + H+ (R02103, EC 1.17.1.4). Catalysed by xanthine dehydrogenase YagR molybdenum-binding subunit: yagR (GLS_c16360); xanthine dehydrogenase YagS FAD-binding subunit: yagS (GLS_c16370); xanthine dehydrogenase small subunit: xdh2 (GLS_c07430); xanthine dehydrogenase large subunit: xdh1 (GLS_c07420); xanthine dehydrogenase YagT iron-sulfur-binding subunit: yagT (GLS_c16380).

Further reactions
- Adenosine => Inosine. Adenosine + H2O <=> Inosine + Ammonia (R01560, EC 3.5.4.4). Catalysed by adenosine deaminase: GLS_c15530; purine-nucleoside/S-methyl-5'-thioadenosine phosphorylase / adenosine deaminase: GLS_c12050.
- Inosine <=> Hypoxanthine. Inosine + Orthophosphate <=> Hypoxanthine + alpha-D-Ribose 1-phosphate (R01863, EC 2.4.2.1). Catalysed by purine-nucleoside/S-methyl-5'-thioadenosine phosphorylase / adenosine deaminase: GLS_c12050.
- Hypoxanthine => Xanthine. Hypoxanthine + NAD+ + H2O <=> Xanthine + NADH + H+ (R01768, EC 1.17.1.4). Catalysed by xanthine dehydrogenase YagR molybdenum-binding subunit: yagR; xanthine dehydrogenase YagS FAD-binding subunit: yagS; xanthine dehydrogenase small subunit: xdh2; xanthine dehydrogenase large subunit: xdh1; xanthine dehydrogenase YagT iron-sulfur-binding subunit: yagT.
- Adenine <=> AMP. AMP + Diphosphate <=> Adenine + 5-Phospho-alpha-D-ribose 1-diphosphate (R00190, EC 2.4.2.7). Catalysed by adenine phosphoribosyltransferase: apt (GLS_c09190).
- Adenine => Hypoxanthine. Adenine + H2O <=> Hypoxanthine + Ammonia (R01244, EC 3.5.4.2). Catalysed by adenine deaminase: ade (GLS_c18360).
- dGTP => Deoxyguanosine. dGTP + H2O <=> Deoxyguanosine + Triphosphate (R01856, EC 3.1.5.1). Catalysed by dGTPase: GLS_c18720.
- Guanine => GMP. GMP + Diphosphate <=> Guanine + 5-Phospho-alpha-D-ribose 1-diphosphate (R01229, EC 2.4.2.22). Catalysed by xanthine phosphoribosyltransferase: gpt (GLS_c02000).
- dGMP <=> dGDP. ATP + dGMP <=> ADP + dGDP (R02090, EC 2.7.4.8). Catalysed by guanylate kinase: gmk.
- Uracil => UMP. UMP + Diphosphate <=> Uracil + 5-Phospho-alpha-D-ribose 1-diphosphate (R00966, EC 2.4.2.9). Catalysed by uracil phosphoribosyltransferase: upp (GLS_c03490).
- CMP <=> CDP. ATP + CMP <=> ADP + CDP (R00512, EC 2.7.4.25). Catalysed by CMP/dCMP kinase: cmk (GLS_c06880).
- Cytidine => Uridine. Cytidine + H2O <=> Uridine + Ammonia (R01878, EC 3.5.4.5). Catalysed by cytidine deaminase: GLS_c20580.
- dUMP => dUDP. ATP + dUMP <=> ADP + dUDP (R02098, EC 2.7.4.9). Catalysed by dTMP kinase: tmk.
- Deoxyuridine => dUMP. ATP + Deoxyuridine <=> ADP + dUMP (R02099, EC 2.7.1.21). Catalysed by thymidine kinase: tdk (GLS_c02790).
- dCMP <=> dCDP. ATP + dCMP <=> ADP + dCDP (R01665, EC 2.7.4.25). Catalysed by CMP/dCMP kinase: cmk.
- Deoxycytidine => Deoxyuridine. Deoxycytidine + H2O <=> Deoxyuridine + Ammonia (R02485, EC 3.5.4.5). Catalysed by cytidine deaminase: GLS_c20580.
- dCTP => dUTP. dCTP + H2O <=> dUTP + Ammonia (R02325, EC 3.5.4.13). Catalysed by dCTP deaminase: dcd (GLS_c09350).
- Thymidine => dTMP. ATP + Thymidine <=> ADP + dTMP (R01567, EC 2.7.1.21). Catalysed by thymidine kinase: tdk.
- dTTP => dTMP. dTTP + H2O <=> dTMP + Diphosphate (R11323, EC 3.6.1.9, 3.6.1.-). Catalysed by nucleoside triphosphate diphosphatase: mazG (GLS_c15590); nucleoside triphosphate pyrophosphatase: GLS_c10740, GLS_c11070.
- Adenosine <=> Adenine. Adenosine + Orthophosphate <=> Adenine + alpha-D-Ribose 1-phosphate (R01561, EC 2.4.2.1). Catalysed by purine-nucleoside/S-methyl-5'-thioadenosine phosphorylase / adenosine deaminase: GLS_c12050.
- Xanthine => Xanthosine 5'-phosphate. Xanthosine 5'-phosphate + Diphosphate <=> Xanthine + 5-Phospho-alpha-D-ribose 1-diphosphate (R02142, EC 2.4.2.22). Catalysed by xanthine phosphoribosyltransferase: gpt.
- ATP => AMP. ATP + H2O <=> AMP + Diphosphate (R00087, EC 3.6.1.9). Catalysed by nucleoside triphosphate diphosphatase: mazG.
- GTP => GMP. GTP + H2O <=> GMP + Diphosphate (R00426, EC 3.6.1.9). Catalysed by nucleoside triphosphate diphosphatase: mazG.
- UTP => UMP. UTP + H2O <=> UMP + Diphosphate (R00662, EC 3.6.1.9, 3.6.1.-). Catalysed by nucleoside triphosphate diphosphatase: mazG; nucleoside triphosphate pyrophosphatase: GLS_c10740, GLS_c11070.
- CTP => CMP. CTP + H2O <=> CMP + Diphosphate (R00515, EC 3.6.1.9, 3.6.1.-). Catalysed by nucleoside triphosphate diphosphatase: mazG; nucleoside triphosphate pyrophosphatase: GLS_c10740, GLS_c11070.
- XTP => Xanthosine 5'-phosphate. XTP + H2O <=> Xanthosine 5'-phosphate + Diphosphate (R02720, EC 3.6.1.66). Catalysed by XTP/dITP diphosphohydrolase: GLS_c13650.
- dIDP <=> dITP. ATP + dIDP <=> ADP + dITP (R03530, EC 2.7.4.6). Catalysed by nucleoside-diphosphate kinase: ndk.
- dITP => 2'-Deoxyinosine 5'-phosphate. dITP + H2O <=> 2'-Deoxyinosine 5'-phosphate + Diphosphate (R03531, EC 3.6.1.66). Catalysed by XTP/dITP diphosphohydrolase: GLS_c13650.
- IDP <=> ITP. ATP + IDP <=> ADP + ITP (R00722, EC 2.7.4.6). Catalysed by nucleoside-diphosphate kinase: ndk.
- dAMP <=> dADP. ATP + dAMP <=> ADP + dADP (R01547, EC 2.7.4.3). Catalysed by adenylate kinase: adk.
- Deoxyadenosine => Deoxyinosine. Deoxyadenosine + H2O <=> Deoxyinosine + Ammonia (R02556, EC 3.5.4.4). Catalysed by adenosine deaminase: GLS_c15530.

Modules complete in this genome
- Adenine ribonucleotide biosynthesis, IMP => ADP,ATP (M00049)
- Guanine ribonucleotide biosynthesis, IMP => GDP,GTP (M00050)
- Pyrimidine ribonucleotide biosynthesis, UMP => UDP/UTP,CDP/CTP (M00052)
- Deoxyribonucleotide biosynthesis, ADP/GDP/CDP/UDP => dATP/dGTP/dCTP/dUTP (M00053)
- Pyrimidine deoxyribonucleotide biosynthesis, UDP => dTTP (M00938)
